Alanine, aspartate and glutamate metabolism in Turicibacter sanguinis
Subsystem of 154288.0 (lanl/friendlyNets), a genome-scale metabolic model of Turicibacter sanguinis. It holds 11 reactions and 17 genes.
The model file names no subsystems; reactions are grouped by the subsystem or pathway that their identifiers have in BiGG, VMH, KEGG or MetaCyc, so a group may be only a fragment of its pathway.

1. Carbon-dioxide:ammonia ligase (ADP-forming,carbamate-phosphorylating) (rxn00113_c0), EC 6.3.4.16, 6.3.4.16-
   H2O + 2 ATP + CO2 + NH3 -> Carbamoylphosphate + 2 ADP + Phosphate + 3 H+  (cytosol)
   Genes: QJS18683.1

2. L-aspartate:L-glutamine amido-ligase (AMP-forming) (rxn00416_c0), EC 6.3.5.4
   L-Glutamine + H2O + ATP + L-Aspartate -> L-Asparagine + PPi + AMP + L-Glutamate + 2 H+  (cytosol)
   Genes: QJS20046.1 or QJS17971.1

3. L-glutamine:D-fructose-6-phosphate isomerase (deaminating) (rxn00555_c0), EC 2.6.1.16
   L-Glutamine + D-fructose-6-phosphate <-> L-Glutamate + D-Glucosamine phosphate  (cytosol)
   Genes: QJS18780.1

4. L-Glutamate:ammonia ligase (ADP-forming) (rxn00187_c0), EC 6.3.1.2
   ATP + NH3 + L-Glutamate -> ADP + Phosphate + L-Glutamine + H+  (cytosol)
   Genes: QJS18405.1

5. L-Glutamine amidohydrolase (rxn00189_c0), EC 3.5.1.2, 3.5.1.38, 6.3.5.4
   H2O + L-Glutamine -> NH3 + L-Glutamate  (cytosol)
   Genes: QJS20124.1 or QJS18417.1 or QJS18418.1

6. L-Glutamate:NADP+ oxidoreductase (deaminating) (rxn00184_c0), EC 1.4.1.3, 1.4.1.4
   H2O + NADP + L-Glutamate <-> NADPH + NH3 + 2-Oxoglutarate + H+  (cytosol)
   Genes: QJS19248.1

7. L-Aspartate:2-oxoglutarate aminotransferase (rxn00260_c0), EC 2.6.1.1
   2-Oxoglutarate + L-Aspartate <-> L-Glutamate + Oxaloacetate  (cytosol)
   Genes: QJS18957.1 or QJS19964.1 or QJS19033.1

8. L-Glutamate:NADP+ oxidoreductase (transaminating) (rxn00085_c0), EC 1.4.1.13
   NADP + 2 L-Glutamate <-> NADPH + 2-Oxoglutarate + L-Glutamine + H+  (cytosol)
   Genes: QJS19248.1

9. L-Asparagine amidohydrolase (rxn00342_c0), EC 3.5.1.1, 3.5.1.38
   H2O + L-Asparagine -> NH3 + L-Aspartate  (cytosol)
   Genes: QJS20049.1 or QJS19808.1

10. L-Aspartate:ammonia ligase (AMP-forming) (rxn00340_c0), EC 6.3.1.1, 6.3.5.4
   ATP + NH3 + L-Aspartate -> PPi + AMP + 2 H+ + L-Asparagine  (cytosol)
   Genes: QJS18672.1

11. L-aspartate 4-carboxy-lyase (L-alanine-forming) (rxn00279_c0), EC 4.1.1.12
   L-Aspartate + H+ -> CO2 + L-Alanine  (cytosol)
   Genes: QJS19410.1 or QJS19798.1